Cardiolipin Biosynthesis CL(18:2(9Z,12Z)/18:2(9Z,12Z)/22:5(7Z,10Z,13Z,16Z,19Z)/18:4(6Z,9Z,12Z,15Z)) (PW301283)

Organism: Mus musculus
Category: Metabolic
Propagated by homology from PW219454

Description
Cardiolipin (CL) is an important component of the inner mitochondrial membrane where it constitutes about 20% of the total lipid composition. It is essential for the optimal function of numerous enzymes that are involved in mitochondrial energy metabolism (Wikipedia). Cardiolipin biosynthesis occurs mainly in the mitochondria, but there also exists an alternative synthesis route for CDP-diacylglycerol that takes place in the endoplasmic reticulum. This second route may supplement this pathway. All membrane-localized enzymes are coloured dark green in the image. First, dihydroxyacetone phosphate (or glycerone phosphate) from glycolysis is used by the cytosolic enzyme glycerol-3-phosphate dehydrogenase [NAD(+)] to synthesize sn-glycerol 3-phosphate. Second, the mitochondrial outer membrane enzyme glycerol-3-phosphate acyltransferase esterifies an acyl-group to the sn-1 position of sn-glycerol 3-phosphate to form 1-acyl-sn-glycerol 3-phosphate (lysophosphatidic acid or LPA). Third, the enzyme 1-acyl-sn-glycerol-3-phosphate acyltransferase converts LPA into phosphatidic acid (PA or 1,2-diacyl-sn-glycerol 3-phosphate) by esterifying an acyl-group to the sn-2 position of the glycerol backbone. PA is then transferred to the inner mitochondrial membrane to continue cardiolipin synthesis. Fourth, magnesium-dependent phosphatidate cytidylyltransferase catalyzes the conversion of PA into CDP-diacylglycerol. Fifth, CDP-diacylglycerol--glycerol-3-phosphate 3-phosphatidyltransferase synthesizes phosphatidylglycerophosphate (PGP). Sixth, phosphatidylglycerophosphatase and protein-tyrosine phosphatase dephosphorylates PGP to form phosphatidylglycerol (PG). Last, cardiolipin synthase catalyzes the synthesis of cardiolipin by transferring a phosphatidyl group from a second CDP-diacylglycerol to PG. It requires a divalent metal cation cofactor.

Proteins
Glycerol-3-phosphate dehydrogenase [NAD(+)], cytoplasmic (Gpd1, P13707); Glycerol-3-phosphate dehydrogenase [NAD(+)], cytoplasmic (Gpd1, Q5DTS5); 1-Acyl-sn-glycerol-3-phosphate acyltransferase epsilon (Agpat5, Q9D1E8); 1-acyl-sn-glycerol-3-phosphate acyltransferase epsilon (Agpat5, Q8CGN6); Phosphatidate cytidylyltransferase 2 (Cds2, Q99L43); Phosphatidate cytidylyltransferase 2 (Cds2, Q6NSU1); CDP-diacylglycerol--glycerol-3-phosphate 3-phosphatidyltransferase, mitochondrial (Pgs1, Q8BHF7); CDP-diacylglycerol--glycerol-3-phosphate 3-phosphatidyltransferase, mitochondrial (Pgs1, Q8R4R7); Phosphatidylglycerophosphatase and protein-tyrosine phosphatase 1 (Ptpmt1, Q66GT5); Phosphatidylglycerophosphatase and protein-tyrosine phosphatase 1 (Ptpmt1, Q9D622); Glycerol-3-phosphate acyltransferase; Cardiolipin synthase

Genes in the diagram
Gpam, Crls1

Metabolites
CDP-DG(18:2(9Z,12Z)/18:2(9Z,12Z)); Coenzyme A; Cytidine monophosphate; Cytidine triphosphate; Dihydroxyacetone phosphate; Glycerol 3-phosphate; Hydrogen Ion; Linoleoyl-CoA; LysoPA(18:2(9Z,12Z)/0:0); NAD; NADH; PA(18:2(9Z,12Z)/18:2(9Z,12Z)); PG(16:0/16:0); PGP(18:2(9Z,12Z)/18:2(9Z,12Z)); Phosphate; Pyrophosphate; Water

Reactions among these elements
1. Dihydroxyacetone phosphate + NADH => Glycerol 3-phosphate + NAD; enzyme: Glycerol-3-phosphate dehydrogenase [NAD(+)], cytoplasmic (Gpd1)
2. Linoleoyl-CoA + Glycerol 3-phosphate => Coenzyme A + LysoPA(18:2(9Z,12Z)/0:0); enzyme: Glycerol-3-phosphate acyltransferase (Gpam), glycerol-3-phosphate acyltransferase
3. LysoPA(18:2(9Z,12Z)/0:0) + Linoleoyl-CoA => PA(18:2(9Z,12Z)/18:2(9Z,12Z)) + Coenzyme A; enzyme: 1-Acyl-sn-glycerol-3-phosphate acyltransferase epsilon (Agpat5)
4. Cytidine triphosphate + PA(18:2(9Z,12Z)/18:2(9Z,12Z)) => Pyrophosphate + CDP-DG(18:2(9Z,12Z)/18:2(9Z,12Z)); enzyme: Phosphatidate cytidylyltransferase 2 (Cds2)
5. CDP-DG(18:2(9Z,12Z)/18:2(9Z,12Z)) + Glycerol 3-phosphate => PGP(18:2(9Z,12Z)/18:2(9Z,12Z)) + Cytidine monophosphate; enzyme: CDP-diacylglycerol--glycerol-3-phosphate 3-phosphatidyltransferase, mitochondrial (Pgs1)